Thiamine metabolism in Yarrowia lipolytica
Subsystem of Genome-scale model of Yarrowia lipolytica W29 (yhong075-sketch/iyali26_gem), a genome-scale metabolic model of Yarrowia lipolytica. It holds 9 reactions and 10 genes.

reaction | equation | compartment | EC | gene rule | PMID
R751: thiamin phosphatase | H2O + TMP → phosphate + thiamine | extracellular | 3.1.3.-, 3.1.3.2 | YALI1_C09285g [YALI1C09285g] or (YALI1_A12688g [YALI1A12688g] and COBRAProtein92 [YALI1E32054g] and YALI1_E38701g [YALI1E38701g] and COBRAProtein94 [YALI1E41893g] and YALI1_F30289g [YALI1F30289g] and YALI1_F33143g [YALI1F33143g]) | -
R408: hydroxyethylthiazole kinase | ATP + 5-(2-hydroxyethyl)-4-methylthiazole → H+_p+1 + ADP + 4-methyl-5-(2-phosphonooxyethyl)thiazole | cytoplasm | 2.7.1.50 | YALI1_C22186g [YALI1C22186g] | -
R754: thiamine-phosphate diphosphorylase | H+_p+1 + 4-methyl-5-(2-phosphonooxyethyl)thiazole + 4-amino-2-methyl-5-diphosphomethylpyrimidine → diphosphate + TMP | cytoplasm | 2.5.1.3 | YALI1_C22186g [YALI1C22186g] | -
R1337: thiamin phosphatase | H2O + TMP → phosphate + thiamine | cytoplasm | 3.1.3.-, 3.1.3.1, 3.1.3.2, 3.1.3.100 | - | -
R752: thiamine diphosphokinase | ATP + thiamine → H+_p+1 + AMP + TDP | cytoplasm | 2.7.6.2 | YALI1_E25443g [YALI1E25443g] | -
R753: thiamine-diphosphate kinase | ATP + TDP → ADP + TTP | cytoplasm | 2.7.6.2 | YALI1_E25443g [YALI1E25443g] | -
R1338: thiaminase | H2O + thiamine → H+_p+1 + 5-(2-hydroxyethyl)-4-methylthiazole + 4-amino-5-hydroxymethyl-2-methylpyrimidine | cytoplasm | 3.5.99.2 | - | -
R413: hydroxymethylpyrimidine kinase (ATP) | ATP + 4-amino-5-hydroxymethyl-2-methylpyrimidine → ADP + 4-amino-2-methyl-5-phosphomethylpyrimidine | cytoplasm | 2.7.1.49 | YALI1_E05103g [YALI1E05103g] | -
R645: phosphomethylpyrimidine kinase | ATP + 4-amino-2-methyl-5-phosphomethylpyrimidine → ADP + 4-amino-2-methyl-5-diphosphomethylpyrimidine | cytoplasm | 2.7.4.7 | YALI1_E05103g [YALI1E05103g] | -